KBase model GCF_000006685.1: Pyrimidine metabolism
Organism: Chlamydia muridarum str. Nigg
26 reactions and 17 genes.
The model file names no subsystems; reactions are grouped by the subsystem or pathway that their identifiers have in BiGG, VMH, KEGG or MetaCyc, so a group may be only a fragment of its pathway.

reaction | equation | compartment | EC | gene rule | PMID
ATP:CMP phosphotransferase | ATP + CMP + H+ <-> ADP + CDP | cytosol | 2.7.4.14, 2.7.4.25 | cmk [TC_RS03730] | -
2'-Deoxycytidine diphosphate:oxidized-thioredoxin 2'-oxidoreductase | CDP + trdrd -> H2O + dCDP + trdox | cytosol | 1.17.4.1 | TC_RS01085 or TC_RS01080 | -
ATP:dCDP phosphotransferase | ATP + dCDP <-> ADP + dCTP | cytosol | 2.7.4.6 | ndk [TC_RS03995] | -
dCTP aminohydrolase | H2O + H+ + dCTP -> NH3 + dUTP | cytosol | 3.5.4.13 | dcd [TC_RS01550] | -
ATP:dUDP phosphotransferase | ATP + dUDP <-> ADP + dUTP | cytosol | 2.7.4.6 | ndk [TC_RS03995] | -
dUTP nucleotidohydrolase | H2O + dUTP -> PPi + 2 H+ + dUMP | cytosol | 3.6.1.19, 3.6.1.23 | dut [TC_RS02860] | -
2'-Deoxyuridine 5'-monophosphate phosphohydrolase | H2O + dUMP -> Phosphate + Deoxyuridine | cytosol | 3.1.3.5 | surE [TC_RS02475] | -
5,10-Methylenetetrahydrofolate:dUMP C-methyltransferase | 5-10-Methylenetetrahydrofolate + dUMP -> dTMP + Dihydrofolate | cytosol | 2.1.1.45 | - | -
ATP:dTMP phosphotransferase | ATP + H+ + dTMP <-> ADP + dTDP | cytosol | 2.7.4.12, 2.7.4.13, 2.7.4.9 | tmk [TC_RS02305] | -
ATP:dTDP phosphotransferase | ATP + dTDP <-> ADP + TTP | cytosol | 2.7.4.6 | ndk [TC_RS03995] | -
ATP:dCMP phosphotransferase | ATP + H+ + dCMP <-> ADP + dCDP | cytosol | 2.7.4.14, 2.7.4.25 | cmk [TC_RS03730] | -
NADPH:oxidized-thioredoxin oxidoreductase | NADPH + H+ + trdox <-> NADP + trdrd | cytosol | 1.6.4.5, 1.8.1.9 | trxB [TC_RS01865] | -
2'-Deoxyuridine 5'-diphosphate:oxidized-thioredoxin 2'-oxidoreductase | UDP + trdrd -> H2O + dUDP + trdox | cytosol | 1.17.4.1 | TC_RS01085 or TC_RS01080 | -
ATP:CDP phosphotransferase | ATP + CDP <-> ADP + CTP | cytosol | 2.7.4.6 | ndk [TC_RS03995] | -
UTP:L-glutamine amido-ligase (ADP-forming) | H2O + ATP + L-Glutamine + UTP <-> ADP + Phosphate + L-Glutamate + CTP + 2 H+ | cytosol | 6.3.4.2 | TC_RS02280 | -
UTP:ammonia ligase(ADP-forming) | ATP + NH3 + UTP <-> ADP + Phosphate + CTP + 2 H+ | cytosol | 6.3.4.2 | TC_RS02280 | -
CTP aminohydrolase | H2O + CTP + H+ -> NH3 + UTP | cytosol | 3.5.4.13 | dcd [TC_RS01550] | -
ATP:UDP phosphotransferase | ATP + UDP <-> ADP + UTP | cytosol | 2.7.4.6 | ndk [TC_RS03995] | -
ITP:cytidine 5'-phosphotransferase | ITP + Cytidine <-> CMP + H+ + IDP | cytosol | 2.7.1.48 | cmk [TC_RS03730] | -
uracil hydro-lyase (adding D-ribose 5-phosphate;pseudouridine-5'-phosphate-forming) | Uracil + ribose-5-phosphate -> H2O + Pseudouridine 5'-phosphate | cytosol | 3.2.-.-, 4.2.1.70 | (truB [TC_RS01840] and truA [TC_RS03785]) or (TC_RS00150 and TC_RS01900 and TC_RS00505) | -
UMP:diphosphate phospho-alpha-D-ribosyltransferase | Uracil + PRPP -> PPi + H+ + UMP | cytosol | 2.4.2.9 | upp [TC_RS04235] | -
P1,P4-bis(5'-uridyl)-tetraphosphate uridylohydrolase | H2O + UppppU -> UTP + H+ + UMP | cytosol | 3.6.1.17 | TC_RS03370 | -
(S)-Dihydroorotate amidohydrolase | H+ + N-Carbamoyl-L-aspartate -> H2O + S-Dihydroorotate | cytosol | 3.5.2.3 | - | -
(S)-dihydroorotate:fumarate oxidoreductase | O2 + S-Dihydroorotate -> H2O2 + Orotate | cytosol | 1.3.3.1, 1.3.98.1 | - | -
Orotidine-5'-phosphate:diphosphate phospho-alpha-D-ribosyl-transferase | PRPP + Orotate -> PPi + H+ + Orotidylic acid | cytosol | 2.4.2.10 | - | -
orotidine-5'-phosphate carboxy-lyase (UMP-forming) | H+ + Orotidylic acid -> CO2 + UMP | cytosol | 4.1.1.23 | - | -